A KEGG organism pathway
Organism: Pontimicrobium sp. SW4 (Prokaryotes > Bacteria > Bacteroidota > Pontimicrobium)
Projected from a reference pathway through KEGG orthologs, so not all of it need apply to this organism.
Only part of this genome's gene assignments is listed here.

Reaction sequence 1 (genes listed for only part of it):
1) Glycine + Lipoylprotein => [Protein]-S8-aminomethyldihydrolipoyllysine + CO2. Reaction R03425.
2) [Protein]-S8-aminomethyldihydrolipoyllysine + Tetrahydrofolate <=> Dihydrolipoylprotein + 5,10-Methylenetetrahydrofolate + Ammonia (R04125, EC 2.1.2.10). Catalysed by glycine cleavage system T protein (aminomethyltransferase): gcvT (ABGB03_07705).
3) Dihydrolipoylprotein => Lipoylprotein. Dihydrolipoylprotein + NAD+ <=> Lipoylprotein + NADH + H+ (R03815, EC 1.8.1.4). Catalysed by dihydrolipoyl dehydrogenase: lpdA (ABGB03_05935), lpdA (ABGB03_07950).
4) From the substrate of step 2: Glycine + Tetrahydrofolate => Ammonia + 5,10-Methylenetetrahydrofolate. Glycine + Tetrahydrofolate + NAD+ <=> 5,10-Methylenetetrahydrofolate + Ammonia + CO2 + NADH + H+ (R01221, EC 1.4.1.27). Catalysed by dihydrolipoyl dehydrogenase: lpdA; glycine cleavage system T protein (aminomethyltransferase): gcvT.

Further reactions:
* Acetyl-CoA => Malonyl-CoA. ATP + Acetyl-CoA + HCO3- <=> ADP + Orthophosphate + Malonyl-CoA (R00742, EC 6.4.1.2). Catalysed by acetyl-CoA carboxylase, biotin carboxylase subunit: accC (ABGB03_14405); acetyl-CoA carboxylase carboxyl transferase subunit beta: accD (ABGB03_02305).
* (R)-Methylmalonyl-CoA <=> Succinyl-CoA (R00833, EC 5.4.99.2). Catalysed by methylmalonyl-CoA mutase: scpA (ABGB03_04220).
* Fumarate <=> (S)-Malate. (S)-Malate <=> Fumarate + H2O (R01082, EC 4.2.1.2). Catalysed by fumarate hydratase, class II: fumC (ABGB03_07290).
* Succinate <=> Succinyl-CoA. ATP + Succinate + CoA <=> ADP + Orthophosphate + Succinyl-CoA (R00405, EC 6.2.1.5). Catalysed by succinyl-CoA synthetase alpha subunit: sucD (ABGB03_06485); succinyl-CoA synthetase beta subunit: sucC (ABGB03_03425).
* D-Fructose 1,6-bisphosphate => D-Fructose 6-phosphate. D-Fructose 1,6-bisphosphate + H2O <=> D-Fructose 6-phosphate + Orthophosphate (R00762, EC 3.1.3.11). Catalysed by fructose-1,6-bisphosphatase I: fbp (ABGB03_01475).
* D-Erythrose 4-phosphate + D-Fructose 6-phosphate <=> Sedoheptulose 7-phosphate + D-Glyceraldehyde 3-phosphate. Sedoheptulose 7-phosphate + D-Glyceraldehyde 3-phosphate <=> D-Erythrose 4-phosphate + D-Fructose 6-phosphate (R08575, EC 2.2.1.2). Catalysed by transaldolase: fsa (ABGB03_08915).
* 2-Phospho-D-glycerate <=> Phosphoenolpyruvate. 2-Phospho-D-glycerate <=> Phosphoenolpyruvate + H2O (R00658, EC 4.2.1.11). Catalysed by enolase 1/2/3: eno (ABGB03_11005).
* Phosphoenolpyruvate => Pyruvate. ATP + Pyruvate <=> ADP + Phosphoenolpyruvate (R00200, EC 2.7.1.40). Catalysed by pyruvate kinase: pyk (ABGB03_14720).
* Acetate => Acetyl-CoA. ATP + Acetate + CoA <=> AMP + Diphosphate + Acetyl-CoA (R00235, EC 6.2.1.1). Catalysed by acetyl-CoA synthetase: acs (ABGB03_08305).
* Pyruvate => Acetyl-CoA. Pyruvate + CoA + NAD+ <=> Acetyl-CoA + CO2 + NADH + H+ (R00209, EC 1.2.1.104). Catalysed by pyruvate dehydrogenase E1 component subunit alpha: pdhA (ABGB03_02105); dihydrolipoyl dehydrogenase: lpdA.
* 2-Oxoglutarate => Succinyl-CoA. 2-Oxoglutarate + CoA + NAD+ <=> Succinyl-CoA + CO2 + NADH + H+ (R08549, EC 1.2.1.105). Catalysed by dihydrolipoyl dehydrogenase: lpdA; 2-oxoglutarate dehydrogenase E2 component (dihydrolipoamide succinyltransferase): odhB (ABGB03_13270).
* L-Serine => Ammonia + Pyruvate. L-Serine <=> Pyruvate + Ammonia (R00220, EC 4.3.1.19). Catalysed by threonine dehydratase: ilvA (ABGB03_12230).

Name of this pathway: Carbon metabolism - Pontimicrobium sp. SW4
KEGG pathway pons01200
Class: Pathway map

Carbon metabolism is the most basic aspect of life. This map presents an overall view of central carbon metabolism, where the number of carbons is shown for each compound denoted by a circle, excluding a cofactor (CoA, CoM, THF, or THMPT) that is replaced by an asterisk. The map contains carbon utilization pathways of glycolysis (map00010), pentose phosphate pathway (map00030), and citrate cycle (map00020), and six known carbon fixation pathways (map00710 and map00720) as well as some pathways of methane metabolism (map00680). The six carbon fixation pathways are: (1) reductive pentose phosphate cycle (Calvin cycle) in plants and cyanobacteria that perform oxygenic photosynthesis, (2) reductive citrate cycle in photosynthetic green sulfur bacteria and some chemolithoautotrophs, (3) 3-hydroxypropionate bi-cycle in photosynthetic green nonsulfur bacteria, two variants of 4-hydroxybutyrate pathways in Crenarchaeota called (4) hydroxypropionate-hydroxybutyrate cycle and (5) dicarboxylate-hydroxybutyrate cycle, and (6) reductive acetyl-CoA pathway in methanogenic bacteria.
